L-methionine biosynthesis I in an organism or community that the file does not name
Subsystem of Model Exported from COBRA Toolbox (duartetorreserick/Genome-scale_metabolic_reconstruction), a genome-scale metabolic model of an organism or community that the file does not name. It holds 3 reactions and 2 genes.
The model file names no subsystems; reactions are grouped by the subsystem or pathway that their identifiers have in BiGG, VMH, KEGG or MetaCyc, so a group may be only a fragment of its pathway.

1. RXN-15131
   L-cystathionine → 2-aminoprop-2-enoate + L-homocysteine  (cytosol)

2. RXN-15124
   2-aminoprop-2-enoate → 2-iminopropanoate  (cytosol)

3. RXN-15127, EC 3.5.99.10
   H2O + 2-iminopropanoate → pyruvate + ammonium  (cytosol)
   Genes: G_PHVUL.008G266800 or G_PHVUL.006G043400

Genes: G_PHVUL.008G266800, G_PHVUL.006G043400